Others in Acinetobacter baumannii
Subsystem of Acinetobacter_baumannii_KBase_DEMETER (hzauzqy/Exogenous-Nutrients), a genome-scale metabolic model of Acinetobacter baumannii. It holds 3 reactions and 6 genes.

reaction | equation | compartment | EC | gene rule | PMID
MALDC: Malonate decarboxylase | Malonate + H+ => Acetate + CO2 | cytosol | - | Acinetobacter_baumannii_ATCC_19606.fna_assembly.RAST.CDS.1883 or Acinetobacter_baumannii_ATCC_19606.fna_assembly.RAST.CDS.1886 or Acinetobacter_baumannii_ATCC_19606.fna_assembly.RAST.CDS.1884 or Acinetobacter_baumannii_ATCC_19606.fna_assembly.RAST.CDS.1882 | -
PRODTHLOX: NADPH protein-disulfide oxidoreductase | NADP+ + Protein dithiol <=> H+ + NADPH + Protein disulfide | cytosol | - | Acinetobacter_baumannii_ATCC_19606.fna_assembly.RAST.CDS.3629 | -
TRDOXOX: Peptide-methionine thioredoxin-disulfide S-oxidoreductase | H2O + Peptide-L-methionine + Oxidized thioredoxin <=> Peptide-L-methionine (R)-S-oxide + Reduced thioredoxin | cytosol | - | Acinetobacter_baumannii_ATCC_19606.fna_assembly.RAST.CDS.1840 | -